# Microbial metabolism in diverse environments - Brooklawnia propionicigenes (part 2 of 2)
KEGG pathway broo01120
Organism: Brooklawnia propionicigenes (Prokaryotes > Bacteria > Actinomycetota > Brooklawnia)
Projected from a reference pathway through KEGG orthologs, so not all of it need apply to this organism.

## Further reactions
  Succinate semialdehyde <=> Succinate. Succinate semialdehyde + NAD+ + H2O <=> Succinate + NADH + H+ (R00713, EC 1.2.1.16). Catalysed by succinate-semialdehyde dehydrogenase / glutarate-semialdehyde dehydrogenase: brsh051_02160.
  Succinate semialdehyde <=> Succinate. Succinate semialdehyde + NADP+ + H2O <=> Succinate + NADPH + H+ (R00714, EC 1.2.1.16, 1.2.1.79). Catalysed by succinate-semialdehyde dehydrogenase / glutarate-semialdehyde dehydrogenase: brsh051_02160.
  (S)-3-Hydroxybutanoyl-CoA <=> Acetoacetyl-CoA. (S)-3-Hydroxybutanoyl-CoA + NADP+ <=> Acetoacetyl-CoA + NADPH + H+ (R01976, EC 1.1.1.157). Catalysed by 3-hydroxybutyryl-CoA dehydrogenase: brsh051_27150.
  Oxaloacetate <=> Phosphoenolpyruvate. GTP + Oxaloacetate <=> GDP + Phosphoenolpyruvate + CO2 (R00431, EC 4.1.1.32). Catalysed by phosphoenolpyruvate carboxykinase (GTP): brsh051_02170.
  Oxaloacetate <=> Phosphoenolpyruvate. ITP + Oxaloacetate <=> IDP + Phosphoenolpyruvate + CO2 (R00726, EC 4.1.1.32). Catalysed by phosphoenolpyruvate carboxykinase (GTP): brsh051_02170.
  L-Glutamate <=> L-Glutamine. 2 L-Glutamate + NADP+ <=> L-Glutamine + 2-Oxoglutarate + NADPH + H+ (R00114, EC 1.4.1.13). Catalysed by glutamate synthase (NADPH) large chain: gltB; glutamate synthase (NADPH) small chain: brsh051_01500, brsh051_28300.
  L-Glutamate <=> 2-Oxoglutarate. L-Glutamate + NAD+ + H2O <=> 2-Oxoglutarate + Ammonia + NADH + H+ (R00243, EC 1.4.1.2). Catalysed by glutamate dehydrogenase: brsh051_27250.
  2-Oxoglutarate <=> Succinyl-CoA. 2-Oxoglutarate + CoA + NAD+ <=> Succinyl-CoA + CO2 + NADH + H+ (R08549, EC 1.2.1.105). Catalysed by dihydrolipoyl dehydrogenase: lpdA_1, lpdA_2; multifunctional 2-oxoglutarate metabolism enzyme: brsh051_27700.
  L-Glutamate <=> 4-Aminobutanoate. L-Glutamate <=> 4-Aminobutanoate + CO2 (R00261, EC 4.1.1.15). Catalysed by glutamate decarboxylase: brsh051_19680.
  4-Aminobutanoate <=> Succinate semialdehyde. 4-Aminobutanoate + 2-Oxoglutarate <=> Succinate semialdehyde + L-Glutamate (R01648, EC 2.6.1.19). Catalysed by 4-aminobutyrate aminotransferase: brsh051_17870; 4-aminobutyrate aminotransferase / (S)-3-amino-2-methylpropionate transaminase / 5-aminovalerate transaminase: gabT_1, gabT_2.
  L-Glutamate <=> L-Glutamyl-tRNA(Glu). tRNA(Glu) + L-Glutamate + ATP <=> L-Glutamyl-tRNA(Glu) + Diphosphate + AMP (R05578, EC 6.1.1.17). Catalysed by glutamyl-tRNA synthetase: gluQRS (brsh051_02940), gltX (brsh051_21770).
  L-Glutamyl-tRNA(Glu) <=> (S)-4-Amino-5-oxopentanoate. L-Glutamyl-tRNA(Glu) + NADPH + H+ <=> (S)-4-Amino-5-oxopentanoate + tRNA(Glu) + NADP+ (R04109, EC 1.2.1.70). Catalysed by glutamyl-tRNA reductase: brsh051_09670, brsh051_09880.
  (S)-4-Amino-5-oxopentanoate <=> 5-Aminolevulinate. 5-Aminolevulinate <=> (S)-4-Amino-5-oxopentanoate (R02272, EC 5.4.3.8). Catalysed by glutamate-1-semialdehyde 2,1-aminomutase: brsh051_06500, hemL (brsh051_09740).
  5-Aminolevulinate <=> Porphobilinogen. 2 5-Aminolevulinate <=> Porphobilinogen + 2 H2O (R00036, EC 4.2.1.24). Catalysed by porphobilinogen synthase: hemB (brsh051_09730).
  Porphobilinogen <=> Hydroxymethylbilane. 4 Porphobilinogen + H2O <=> Hydroxymethylbilane + 4 Ammonia (R00084, EC 2.5.1.61). Catalysed by hydroxymethylbilane synthase: hemC (brsh051_09680), brsh051_09940.
  Hydroxymethylbilane <=> Uroporphyrinogen III. Hydroxymethylbilane <=> Uroporphyrinogen III + H2O (R03165, EC 4.2.1.75). Catalysed by uroporphyrinogen-III synthase: brsh051_09690; uroporphyrinogen III methyltransferase / synthase: brsh051_08290.
  Uroporphyrinogen III <=> Precorrin 2. 2 S-Adenosyl-L-methionine + Uroporphyrinogen III <=> 2 S-Adenosyl-L-homocysteine + Precorrin 2 (R03194, EC 2.1.1.107). Catalysed by uroporphyrin-III C-methyltransferase / precorrin-2 dehydrogenase / sirohydrochlorin ferrochelatase: brsh051_09870; uroporphyrinogen III methyltransferase / synthase: brsh051_08290.
  Precorrin 2 <=> Sirohydrochlorin. Precorrin 2 + NAD+ <=> Sirohydrochlorin + NADH + H+ (R03947, EC 1.3.1.76). Catalysed by uroporphyrin-III C-methyltransferase / precorrin-2 dehydrogenase / sirohydrochlorin ferrochelatase: brsh051_09870.
  3-Phospho-D-glycerate <=> 3-Phosphonooxypyruvate. 3-Phospho-D-glycerate + NAD+ <=> 3-Phosphonooxypyruvate + NADH + H+ (R01513, EC 1.1.1.95). Catalysed by D-3-phosphoglycerate dehydrogenase / 2-oxoglutarate reductase: brsh051_07740, brsh051_14230, brsh051_17880, serA (brsh051_27580).
  D-Fructose 6-phosphate <=> D-Erythrose 4-phosphate. D-Fructose 6-phosphate + Orthophosphate <=> Acetyl phosphate + D-Erythrose 4-phosphate + H2O (R00761, EC 4.1.2.22). Catalysed by xylulose-5-phosphate/fructose-6-phosphate phosphoketolase: brsh051_24170, brsh051_26490.
  D-Fructose 6-phosphate <=> D-Fructose 1,6-bisphosphate. Diphosphate + D-Fructose 6-phosphate <=> Orthophosphate + D-Fructose 1,6-bisphosphate (R00764, EC 2.7.1.90). Catalysed by diphosphate-dependent phosphofructokinase: brsh051_01110.
  D-Ribose 5-phosphate <=> 5-Phospho-alpha-D-ribose 1-diphosphate. ATP + D-Ribose 5-phosphate <=> AMP + 5-Phospho-alpha-D-ribose 1-diphosphate (R01049, EC 2.7.6.1). Catalysed by ribose-phosphate pyrophosphokinase: brsh051_12590, brsh051_19350.
  Glutaconyl-1-CoA <=> Crotonoyl-CoA. Glutaconyl-1-CoA <=> Crotonoyl-CoA + CO2 (R03028, EC 1.3.8.6, 7.2.4.5). Catalysed by carboxybiotin decarboxylase: brsh051_01040; glutaconyl-CoA/methylmalonyl-CoA decarboxylase subunit gamma: brsh051_01030; glutaconyl-CoA/methylmalonyl-CoA decarboxylase subunit delta: brsh051_01020.
  L-Serine <=> O-Acetyl-L-serine. L-Serine + Acetyl-CoA <=> O-Acetyl-L-serine + CoA (R00586, EC 2.3.1.30). Catalysed by serine O-acetyltransferase: cysE_1 (brsh051_22430), cysE_2 (brsh051_25050).
  Hydrogen sulfide + O-Acetyl-L-serine <=> Acetate + L-Cysteine. O-Acetyl-L-serine + Hydrogen sulfide <=> L-Cysteine + Acetate (R00897, EC 2.5.1.47). Catalysed by cysteine synthase: cysK (brsh051_20950).
  L-Serine <=> 5,10-Methylenetetrahydromethanopterin. L-Serine + 5,6,7,8-Tetrahydromethanopterin <=> 5,10-Methylenetetrahydromethanopterin + Glycine + H2O (R09099, EC 2.1.2.1). Catalysed by glycine hydroxymethyltransferase: brsh051_16600.
  2-Phospho-D-glycerate <=> 3-Phospho-D-glycerate (R01518, EC 5.4.2.11). Catalysed by 2,3-bisphosphoglycerate-dependent phosphoglycerate mutase: brsh051_10940.
  alpha-D-Glucose 6-phosphate <=> beta-D-Fructose 6-phosphate (R02740, EC 5.3.1.9). Catalysed by glucose-6-phosphate isomerase: pgi.
  Maleylpyruvate <=> 3-Fumarylpyruvate (R03868, EC 5.2.1.4). Catalysed by maleylpyruvate isomerase: brsh051_04830.
  2,3-Dihydroxytoluene <=> 2-Hydroxy-6-keto-2,4-heptadienoate. 2,3-Dihydroxytoluene + Oxygen <=> 2-Hydroxy-6-keto-2,4-heptadienoate (R04089, EC 1.13.11.2). Catalysed by catechol 2,3-dioxygenase: brsh051_19160.
  D-Gluconic acid <=> 6-Phospho-D-gluconate. ATP + D-Gluconic acid <=> ADP + 6-Phospho-D-gluconate (R01737, EC 2.7.1.12). Catalysed by gluconokinase: brsh051_04690.
  2-Dehydro-3-deoxy-D-gluconate <=> (4S)-4,6-Dihydroxy-2,5-dioxohexanoate. 2-Dehydro-3-deoxy-D-gluconate + NAD+ <=> (4S)-4,6-Dihydroxy-2,5-dioxohexanoate + NADH + H+ (R01542, EC 1.1.1.127). Catalysed by 2-dehydro-3-deoxy-D-gluconate 5-dehydrogenase: brsh051_13400, kduD (brsh051_24390).
  L-Aspartate 4-semialdehyde <=> (2S,4S)-4-Hydroxy-2,3,4,5-tetrahydrodipicolinate. L-Aspartate 4-semialdehyde + Pyruvate <=> (2S,4S)-4-Hydroxy-2,3,4,5-tetrahydrodipicolinate + H2O (R10147, EC 4.3.3.7). Catalysed by 4-hydroxy-tetrahydrodipicolinate synthase: dapA (brsh051_06360), brsh051_27120.
  D-Tagaturonate <=> D-Fructuronate (R11624, EC 5.1.2.7). Catalysed by tagaturonate epimerase: brsh051_25720.
  Urea <=> HCO3- + Ammonia. Urea + 2 H2O <=> HCO3- + 2 Ammonia (R13420, EC 3.5.1.5). Catalysed by urease subunit alpha: brsh051_07940; urease subunit gamma/beta: brsh051_07930.
  Ammonia <=> L-Glutamine. ATP + L-Glutamate + Ammonia <=> ADP + Orthophosphate + L-Glutamine (R00253, EC 6.3.1.2). Catalysed by glutamine synthetase: glnA_1 (brsh051_06020), glnA_2 (brsh051_06180).
  O-Succinyl-L-homoserine + Hydrogen sulfide <=> L-Homocysteine + Succinate (R01288, EC 2.5.1.48). Catalysed by cystathionine gamma-synthase: brsh051_16670.
  Thiosulfate <=> Sulfite. Thiosulfate + Cyanide ion <=> Sulfite + Thiocyanate (R01931, EC 2.8.1.1). Catalysed by thiosulfate/3-mercaptopyruvate sulfurtransferase: brsh051_14360.
  D-Glucose 1-phosphate <=> UDP-glucose. UTP + D-Glucose 1-phosphate <=> Diphosphate + UDP-glucose (R00289, EC 2.7.7.9). Catalysed by UTP--glucose-1-phosphate uridylyltransferase: brsh051_19990.
  UDP-glucose <=> UDP-glucuronate. UDP-glucose + H2O + 2 NAD+ <=> UDP-glucuronate + 2 NADH + 2 H+ (R00286, EC 1.1.1.22). Catalysed by UDPglucose 6-dehydrogenase: brsh051_18580.
  O-Phospho-L-serine <=> L-Serine. O-Phospho-L-serine + H2O <=> L-Serine + Orthophosphate (R00582, EC 3.1.3.3). Catalysed by phosphoserine phosphatase: serB (brsh051_07980); phosphoserine / homoserine phosphotransferase: thrH (brsh051_27770).
  Ethanol <=> Acetaldehyde. Ethanol + NADP+ <=> Acetaldehyde + NADPH + H+ (R00746, EC 1.1.1.2). Catalysed by alcohol dehydrogenase (NADP+): brsh051_24670.
  Ethanol <=> Acetaldehyde. Ethanol + NAD+ <=> Acetaldehyde + NADH + H+ (R00754, EC 1.1.1.1). Catalysed by alcohol dehydrogenase, propanol-preferring: adhP (brsh051_09130).
  D-Fructose 1-phosphate <=> Glycerone phosphate. D-Fructose 1-phosphate <=> Glycerone phosphate + D-Glyceraldehyde (R02568, EC 4.1.2.13). Catalysed by fructose-bisphosphate aldolase, class I: brsh051_25080; fructose-bisphosphate aldolase, class II: fba, fbaA.
  alpha-D-Glucose <=> beta-D-Glucose (R01602, EC 5.1.3.3). Catalysed by aldose 1-epimerase: brsh051_11970, brsh051_19530.
  D-Glucono-1,5-lactone <=> D-Gluconic acid. D-Glucono-1,5-lactone + H2O <=> D-Gluconic acid (R01519, EC 3.1.1.17). Catalysed by gluconolactonase: brsh051_18550, brsh051_29070.
  beta-D-Glucose <=> beta-D-Glucose 6-phosphate. Polyphosphate + beta-D-Glucose <=> Polyphosphate + beta-D-Glucose 6-phosphate (R02187, EC 2.7.1.63). Catalysed by polyphosphate glucokinase: brsh051_00970, brsh051_16230.
  alpha-D-Glucose <=> alpha-D-Glucose 6-phosphate. Polyphosphate + alpha-D-Glucose <=> Polyphosphate + alpha-D-Glucose 6-phosphate (R02189, EC 2.7.1.63). Catalysed by polyphosphate glucokinase: brsh051_00970, brsh051_16230.
  D-Glucose 1-phosphate <=> alpha-D-Glucose 6-phosphate (R00959, EC 5.4.2.2). Catalysed by phosphoglucomutase: pgm (brsh051_28030).
  Benzoyl phosphate <=> Benzoate. Benzoyl phosphate + H2O <=> Benzoate + Orthophosphate (R01421, EC 3.6.1.7). Catalysed by acylphosphatase: brsh051_13990.
  D-Glucuronate <=> D-Fructuronate (R01482, EC 5.3.1.12). Catalysed by glucuronate isomerase: uxaC.
  4-Pyridoxolactone <=> 4-Pyridoxate. 4-Pyridoxolactone + H2O <=> 4-Pyridoxate (R02992, EC 3.1.1.27). Catalysed by 4-pyridoxolactonase: brsh051_02440.
  Pyridoxamine <=> Pyridoxal. Pyridoxamine + H2O + Oxygen <=> Pyridoxal + Ammonia + Hydrogen peroxide (R01710, EC 1.4.3.5). Catalysed by pyridoxamine 5'-phosphate oxidase: pdxH (brsh051_07750).
  Pyridoxine <=> Pyridoxal. Pyridoxine + Oxygen <=> Pyridoxal + Hydrogen peroxide (R01711, EC 1.4.3.5). Catalysed by pyridoxamine 5'-phosphate oxidase: pdxH.
  L-Homoserine <=> O-Phospho-L-homoserine. ATP + L-Homoserine <=> ADP + O-Phospho-L-homoserine (R01771, EC 2.7.1.39). Catalysed by phosphoserine / homoserine phosphotransferase: thrH.
  O-Phospho-L-homoserine <=> L-Threonine. O-Phospho-L-homoserine + H2O <=> L-Threonine + Orthophosphate (R01466, EC 4.2.3.1). Catalysed by threonine synthase: thrC (brsh051_24480).
  L-Threonine <=> Glycine. L-Threonine <=> Glycine + Acetaldehyde (R00751, EC 4.1.2.48). Catalysed by threonine aldolase: brsh051_05470.
  L-Homoserine <=> L-Aspartate 4-semialdehyde. L-Homoserine + NAD+ <=> L-Aspartate 4-semialdehyde + NADH + H+ (R01773, EC 1.1.1.3). Catalysed by homoserine dehydrogenase: brsh051_27760.
  L-Homoserine <=> L-Aspartate 4-semialdehyde. L-Homoserine + NADP+ <=> L-Aspartate 4-semialdehyde + NADPH + H+ (R01775, EC 1.1.1.3). Catalysed by homoserine dehydrogenase: brsh051_27760.
  L-Homoserine <=> O-Succinyl-L-homoserine. Succinyl-CoA + L-Homoserine <=> CoA + O-Succinyl-L-homoserine (R01777, EC 2.3.1.46). Catalysed by homoserine O-acetyltransferase/O-succinyltransferase: brsh051_00420.
  Androstenedione <=> Androsta-1,4-diene-3,17-dione. Androstenedione + Acceptor <=> Androsta-1,4-diene-3,17-dione + Reduced acceptor (R09884, EC 1.3.99.4). Catalysed by 3-oxosteroid 1-dehydrogenase: brsh051_12570.
  (S)-Lactaldehyde <=> (S)-Lactate. (S)-Lactaldehyde + NAD+ + H2O <=> (S)-Lactate + NADH + H+ (R01446, EC 1.2.1.22). Catalysed by lactaldehyde dehydrogenase / glycolaldehyde dehydrogenase: aldA.
  (S)-Lactate <=> Pyruvate. (S)-Lactate + NAD+ <=> Pyruvate + NADH + H+ (R00703, EC 1.1.1.27). Catalysed by L-lactate dehydrogenase: brsh051_00200, brsh051_12390.
  D-Mannonate <=> D-Fructuronate. D-Mannonate + NAD+ <=> D-Fructuronate + NADH + H+ (R02454, EC 1.1.1.57). Catalysed by fructuronate reductase: brsh051_02820, brsh051_24090.
  epsilon-Caprolactone <=> 6-Hydroxyhexanoic acid. epsilon-Caprolactone + H2O <=> 6-Hydroxyhexanoic acid (R03751, EC 3.1.1.17). Catalysed by gluconolactonase: brsh051_18550, brsh051_29070.
  N-Succinyl-LL-2,6-diaminoheptanedioate <=> LL-2,6-Diaminoheptanedioate. N-Succinyl-LL-2,6-diaminoheptanedioate + H2O <=> Succinate + LL-2,6-Diaminoheptanedioate (R02734, EC 3.5.1.18). Catalysed by succinyl-diaminopimelate desuccinylase: dapE (brsh051_06420).
  LL-2,6-Diaminoheptanedioate <=> meso-2,6-Diaminoheptanedioate (R02735, EC 5.1.1.7). Catalysed by diaminopimelate epimerase: dapF (brsh051_26270).
  meso-2,6-Diaminoheptanedioate <=> L-Lysine. meso-2,6-Diaminoheptanedioate <=> L-Lysine + CO2 (R00451, EC 4.1.1.20). Catalysed by diaminopimelate decarboxylase: lysA (brsh051_27750).
  D-Fructose <=> D-Fructose 1-phosphate. Protein N(pi)-phospho-L-histidine + D-Fructose <=> Protein histidine + D-Fructose 1-phosphate (R03232, EC 2.7.1.202). Catalysed by fructose PTS system EIIBC or EIIC component: brsh051_22770.
  D-Allose 6-phosphate <=> D-Allulose 6-phosphate (R09030, EC 5.3.1.6). Catalysed by ribose 5-phosphate isomerase B: rpiB_1, brsh051_24150, brsh051_24580, rpiB_2.
  O-Phospho-L-serine <=> 3-Phosphonooxypyruvate. O-Phospho-L-serine + 2-Oxoglutarate <=> 3-Phosphonooxypyruvate + L-Glutamate (R04173, EC 2.6.1.52). Catalysed by phosphoserine aminotransferase: serC (brsh051_14240).
  2,3,4,5-Tetrahydrodipicolinate <=> (2S,4S)-4-Hydroxy-2,3,4,5-tetrahydrodipicolinate. 2,3,4,5-Tetrahydrodipicolinate + NAD+ + H2O <=> (2S,4S)-4-Hydroxy-2,3,4,5-tetrahydrodipicolinate + NADH + H+ (R04198, EC 1.17.1.8). Catalysed by 4-hydroxy-tetrahydrodipicolinate reductase: dapB (brsh051_04180).
  2,3,4,5-Tetrahydrodipicolinate <=> (2S,4S)-4-Hydroxy-2,3,4,5-tetrahydrodipicolinate. 2,3,4,5-Tetrahydrodipicolinate + NADP+ + H2O <=> (2S,4S)-4-Hydroxy-2,3,4,5-tetrahydrodipicolinate + NADPH + H+ (R04199, EC 1.17.1.8). Catalysed by 4-hydroxy-tetrahydrodipicolinate reductase: dapB.
  2,3,4,5-Tetrahydrodipicolinate <=> N-Succinyl-2-L-amino-6-oxoheptanedioate. Succinyl-CoA + 2,3,4,5-Tetrahydrodipicolinate + H2O <=> CoA + N-Succinyl-2-L-amino-6-oxoheptanedioate (R04365, EC 2.3.1.117). Catalysed by 2,3,4,5-tetrahydropyridine-2,6-dicarboxylate N-succinyltransferase: dapD (brsh051_06430).
  N-Succinyl-LL-2,6-diaminoheptanedioate <=> N-Succinyl-2-L-amino-6-oxoheptanedioate. N-Succinyl-LL-2,6-diaminoheptanedioate + 2-Oxoglutarate <=> N-Succinyl-2-L-amino-6-oxoheptanedioate + L-Glutamate (R04475, EC 2.6.1.17). Catalysed by acetylornithine/N-succinyldiaminopimelate aminotransferase: brsh051_03140; N-succinyldiaminopimelate aminotransferase: brsh051_00210.
  3-Sulfocatechol <=> 2-Hydroxymuconate. 3-Sulfocatechol + Oxygen + H2O <=> 2-Hydroxymuconate + Sulfite (R07795, EC 1.13.11.2). Catalysed by catechol 2,3-dioxygenase: brsh051_19160.
  trans-3-Chloro-2-propene-1-ol <=> trans-3-Chloroallyl aldehyde. trans-3-Chloro-2-propene-1-ol + NAD+ <=> trans-3-Chloroallyl aldehyde + NADH + H+ (R05233, EC 1.1.1.1). Catalysed by alcohol dehydrogenase, propanol-preferring: adhP.
  cis-3-Chloro-2-propene-1-ol <=> cis-3-Chloroallyl aldehyde. cis-3-Chloro-2-propene-1-ol + NAD+ <=> cis-3-Chloroallyl aldehyde + NADH + H+ (R05234, EC 1.1.1.1). Catalysed by alcohol dehydrogenase, propanol-preferring: adhP.
  3-Vinylcatechol <=> 2-Hydroxy-6-oxoocta-2,4,7-trienoate. 3-Vinylcatechol + Oxygen <=> 2-Hydroxy-6-oxoocta-2,4,7-trienoate (R05404, EC 1.13.11.2). Catalysed by catechol 2,3-dioxygenase: brsh051_19160.
  Phenylpropanoate <=> cis-3-(Carboxy-ethyl)-3,5-cyclo-hexadiene-1,2-diol. Phenylpropanoate + Oxygen + NADH + H+ <=> cis-3-(Carboxy-ethyl)-3,5-cyclo-hexadiene-1,2-diol + NAD+ (R06782, EC 1.14.12.19). Catalysed by 3-phenylpropionate/trans-cinnamate dioxygenase ferredoxin component: brsh051_04650.
  4-Chlorocatechol <=> 5-Chloro-2-hydroxymuconic semialdehyde. 4-Chlorocatechol + Oxygen <=> 5-Chloro-2-hydroxymuconic semialdehyde (R05406, EC 1.13.11.2). Catalysed by catechol 2,3-dioxygenase: brsh051_19160.
  Lactoyl-CoA <=> (S)-Lactate. Lactoyl-CoA + Acetate <=> (S)-Lactate + Acetyl-CoA (R05508, EC 2.8.3.1). Catalysed by propionate CoA-transferase: brsh051_05900.
  D-Mannonate <=> 2-Dehydro-3-deoxy-D-gluconate. D-Mannonate <=> 2-Dehydro-3-deoxy-D-gluconate + H2O (R05606, EC 4.2.1.8). Catalysed by mannonate dehydratase: uxuA (brsh051_06800); mannonate dehydratase: brsh051_06030.
  1-Hydroxymethylnaphthalene <=> 1-Naphthaldehyde. 1-Hydroxymethylnaphthalene + NAD+ <=> 1-Naphthaldehyde + NADH + H+ (R06917, EC 1.1.1.1). Catalysed by alcohol dehydrogenase, propanol-preferring: adhP.
  (2-Naphthyl)methanol <=> 2-Naphthaldehyde. (2-Naphthyl)methanol + NAD+ <=> 2-Naphthaldehyde + NADH + H+ (R06927, EC 1.1.1.1). Catalysed by alcohol dehydrogenase, propanol-preferring: adhP.
  L-Fuconate <=> 2-Dehydro-3-deoxy-L-fuconate. L-Fuconate <=> 2-Dehydro-3-deoxy-L-fuconate + H2O (R03688, EC 4.2.1.68). Catalysed by L-fuconate dehydratase: brsh051_28310.
  scyllo-Inositol <=> 2,4,6/3,5-Pentahydroxycyclohexanone. scyllo-Inositol + NADP+ <=> 2,4,6/3,5-Pentahydroxycyclohexanone + NADPH + H+ (R09954, EC 1.1.1.-). Catalysed by scyllo-inositol 2-dehydrogenase (NADP+): iolU (brsh051_10520).
  Methanesulfonic acid <=> Sulfite. Methanesulfonic acid + Reduced FMN + Oxygen <=> FMN + Sulfite + H2O + Formaldehyde (R10206, EC 1.14.14.34, 1.14.14.5). Catalysed by FMN reductase: brsh051_18150.

## Other genes on the map
  kduI (brsh051_19950): 5-dehydro-4-deoxy-D-glucuronate isomerase [K01815; EC 5.3.1.17]

## Modules complete in this genome
  Pentose phosphate pathway, oxidative phase, glucose-6P => ribulose-5P (M00006)
  Phosphate acetyltransferase-acetate kinase pathway, acetyl-CoA => acetate (M00579)

## Related pathways
  Glycolysis / Gluconeogenesis; Citrate cycle (TCA cycle); Pentose phosphate pathway; Fructose and mannose metabolism; Ascorbate and aldarate metabolism; Purine metabolism; Glycine, serine and threonine metabolism; Lysine biosynthesis; Lysine degradation; Tyrosine metabolism; Phenylalanine metabolism; Benzoate degradation; Inositol phosphate metabolism; Pyruvate metabolism; Xylene degradation; Chloroalkane and chloroalkene degradation; Naphthalene degradation; Glyoxylate and dicarboxylate metabolism; Styrene degradation; Methane metabolism; Carbon fixation by Calvin cycle; Other carbon fixation pathways; Vitamin B6 metabolism; Nicotinate and nicotinamide metabolism; Nitrogen metabolism; Sulfur metabolism
